Cardiolipin Biosynthesis CL(18:1(9Z)/18:1(11Z)/18:2(9Z,12Z)/20:1(11Z)) (SMP0099396, PW100419)

Organism: Drosophila melanogaster
Category: Metabolic

Summary
Cardiolipin (CL) is an important component of the inner mitochondrial membrane where it constitutes about 20% of the total lipid composition. It is essential for the optimal function of numerous enzymes that are involved in mitochondrial energy metabolism (Wikipedia). Cardiolipin biosynthesis occurs mainly in the mitochondria, but there also exists an alternative synthesis route for CDP-diacylglycerol that takes place in the endoplasmic reticulum. This second route may supplement this pathway. All membrane-localized enzymes are coloured dark green in the image. First, dihydroxyacetone phosphate (or glycerone phosphate) from glycolysis is used by the cytosolic enzyme glycerol-3-phosphate dehydrogenase [NAD(+)] to synthesize sn-glycerol 3-phosphate. Second, the mitochondrial outer membrane enzyme glycerol-3-phosphate acyltransferase esterifies an acyl-group to the sn-1 position of sn-glycerol 3-phosphate to form 1-acyl-sn-glycerol 3-phosphate (lysophosphatidic acid or LPA). Third, the enzyme 1-acyl-sn-glycerol-3-phosphate acyltransferase converts LPA into phosphatidic acid (PA or 1,2-diacyl-sn-glycerol 3-phosphate) by esterifying an acyl-group to the sn-2 position of the glycerol backbone. PA is then transferred to the inner mitochondrial membrane to continue cardiolipin synthesis. Fourth, magnesium-dependent phosphatidate cytidylyltransferase catalyzes the conversion of PA into CDP-diacylglycerol. Fifth, CDP-diacylglycerol--glycerol-3-phosphate 3-phosphatidyltransferase synthesizes phosphatidylglycerophosphate (PGP). Sixth, phosphatidylglycerophosphatase and protein-tyrosine phosphatase dephosphorylates PGP to form phosphatidylglycerol (PG). Last, cardiolipin synthase catalyzes the synthesis of cardiolipin by transferring a phosphatidyl group from a second CDP-diacylglycerol to PG. It requires a divalent metal cation cofactor.

Proteins
Phosphatidate cytidylyltransferase (CdsA-RA, B6IDT4); BcDNA.GH07066 (mino, Q9Y137); 1-acyl-sn-glycerol-3-phosphate acyltransferase (Agpat1, Q9VYJ4); Glycerol-3-phosphate dehydrogenase [NAD(+)], cytoplasmic (Gpdh, Q9VML0); CDP-diacylglycerol--glycerol-3-phosphate 3-phosphatidyltransferase (PL D, Q9VE36); Phosphatidylglycerophosphatase and protein-tyrosine phosphatase 1 (PTPMT1, Q9VCI6); Probable cardiolipin synthase (CMP-forming) (CLS, Q9VBN4)

Metabolites
CDP-DG(18:1(9Z)/18:1(11Z)); CDP-DG(18:2(9Z,12Z)/20:1(11Z)); CL(18:1(9Z)/18:1(11Z)/18:2(9Z,12Z)/20:1(11Z)); Coenzyme A; Cytidine monophosphate; Cytidine triphosphate; Dihydroxyacetone phosphate; Glycerol 3-phosphate; Hydrogen Ion; LPA(18:1(9Z)/0:0); NAD; NADH; Oleoyl-CoA; PA(18:1(9Z)/18:1(11Z)); PG(18:1(9Z)/18:1(11Z)); PGP(18:1(9Z)/18:1(11Z)); Phosphate; Pyrophosphate; Water; cis-Vaccenoyl-CoA

Reactions
1. NADH + Dihydroxyacetone phosphate + Hydrogen Ion => NAD + Glycerol 3-phosphate; catalyst: Glycerol-3-phosphate dehydrogenase [NAD(+)], cytoplasmic (Gpdh)
2. Oleoyl-CoA + Glycerol 3-phosphate => Coenzyme A + LPA(18:1(9Z)/0:0); catalyst: BcDNA.GH07066 (mino)
3. LPA(18:1(9Z)/0:0) + cis-Vaccenoyl-CoA => Coenzyme A + PA(18:1(9Z)/18:1(11Z)); catalyst: 1-acyl-sn-glycerol-3-phosphate acyltransferase (Agpat1)
4. Transport: PA(18:1(9Z)/18:1(11Z)) [Mitochondrial Outer Membrane] => PA(18:1(9Z)/18:1(11Z)) [Mitochondrial Inner Membrane]
5. Cytidine triphosphate + PA(18:1(9Z)/18:1(11Z)) => CDP-DG(18:1(9Z)/18:1(11Z)) + Pyrophosphate; catalyst: Phosphatidate cytidylyltransferase (CdsA-RA); EC 2.7.7.41
6. CDP-DG(18:1(9Z)/18:1(11Z)) + Glycerol 3-phosphate => Cytidine monophosphate + PGP(18:1(9Z)/18:1(11Z)); catalyst: CDP-diacylglycerol--glycerol-3-phosphate 3-phosphatidyltransferase (PL D); EC 2.7.8.5
7. Water + PGP(18:1(9Z)/18:1(11Z)) => PG(18:1(9Z)/18:1(11Z)) + Phosphate; catalyst: Phosphatidylglycerophosphatase and protein-tyrosine phosphatase 1 (PTPMT1)
8. PG(18:1(9Z)/18:1(11Z)) + CDP-DG(18:2(9Z,12Z)/20:1(11Z)) => Cytidine monophosphate + CL(18:1(9Z)/18:1(11Z)/18:2(9Z,12Z)/20:1(11Z)); catalyst: Probable cardiolipin synthase (CMP-forming) (CLS)

Linked pathways
Glycolysis via Dihydroxyacetone phosphate